Pathway: Metabolic pathways - Brachyistius frenatus (kelp perch) (part 4 of 12)
KEGG pathway bfre01100
Organism: Brachyistius frenatus (kelp perch) (Eukaryotes > Animals > Fishes > other Teleostei)
Derived from the reference map by orthology, which does not show that the pathway is active here.

Guanine ribonucleotide degradation, GMP => Urate (module M00959, complete in this genome):
2) Guanosine <=> Guanine. Guanosine + Orthophosphate <=> Guanine + alpha-D-Ribose 1-phosphate (R02147, EC 2.4.2.1). Catalysed by purine-nucleoside phosphorylase: pnp5b, pnp4a, pnp4b, pnp5a, pnp6; purine-nucleoside/S-methyl-5'-thioadenosine phosphorylase / adenosine deaminase: lacc1.
3) Guanine <=> Xanthine. Guanine + H2O <=> Xanthine + Ammonia (R01676, EC 3.5.4.3). Catalysed by guanine deaminase: gda (138621629).
4) Xanthine <=> Urate. Reaction R02103 (xdh), as in step 7 of module M00958. Alternatively: Reaction R02107 (xdh), as in step 7 of module M00958.

CMP-Neu5Ac/Neu5Gc biosynthesis, animals, UDP-GlcNAc => CMP-Neu5Ac => CMP-Neu5Gc (module M00955, complete in this genome):
1) UDP-N-acetyl-alpha-D-glucosamine <=> N-Acetyl-D-mannosamine. UDP-N-acetyl-alpha-D-glucosamine + H2O <=> N-Acetyl-D-mannosamine + UDP (R00414, EC 3.2.1.183). Catalysed by bifunctional UDP-N-acetylglucosamine 2-epimerase / N-acetylmannosamine kinase: gne (138615126).
2) N-Acetyl-D-mannosamine <=> N-Acetyl-D-mannosamine 6-phosphate. ATP + N-Acetyl-D-mannosamine <=> ADP + N-Acetyl-D-mannosamine 6-phosphate (R02705, EC 2.7.1.60). Catalysed by bifunctional UDP-N-acetylglucosamine 2-epimerase / N-acetylmannosamine kinase: gne.
3) N-Acetyl-D-mannosamine 6-phosphate <=> N-Acetylneuraminate 9-phosphate. Reaction R04435. No gene is listed for this step.
4) N-Acetylneuraminate 9-phosphate <=> N-Acetylneuraminate. N-Acetylneuraminate 9-phosphate + H2O <=> N-Acetylneuraminate + Orthophosphate (R01805, EC 3.1.3.29). Catalysed by N-acylneuraminate-9-phosphatase: nanp (138615987).
5) N-Acetylneuraminate <=> CMP-N-acetylneuraminate. CTP + N-Acetylneuraminate <=> Diphosphate + CMP-N-acetylneuraminate (R01117, EC 2.7.7.43). Catalysed by N-acylneuraminate/3-deoxy-D-glycero-D-galacto-nononate cytidylyltransferase: cmasa (138630442).
6) CMP-N-acetylneuraminate <=> CMP-N-glycoloylneuraminate. CMP-N-acetylneuraminate + 2 Ferrocytochrome b5 + Oxygen + 2 H+ <=> CMP-N-glycoloylneuraminate + 2 Ferricytochrome b5 + H2O (R01115, EC 1.14.18.2). Catalysed by CMP-N-acetylneuraminate monooxygenase: cmah (138629474).

Thyroid hormone biosynthesis, tyrosine => triiodothyronine/thyroxine (module M00043, complete in this genome):
1) L-Tyrosine <=> 3-Iodo-L-tyrosine. Hydroiodic acid + 3-Iodo-L-tyrosine <=> Iodine + L-Tyrosine (R03539, EC 1.11.1.8). Catalysed by thyroid peroxidase: epx (138626549), tpo (138633479).
2) 3-Iodo-L-tyrosine <=> 3,5-Diiodo-L-tyrosine. Hydroiodic acid + 3,5-Diiodo-L-tyrosine <=> 3-Iodo-L-tyrosine + Iodine (R03973, EC 1.11.1.8). Catalysed by thyroid peroxidase: epx, tpo.
3) 3,5-Diiodo-L-tyrosine <=> Triiodothyronine. 3-Iodo-L-tyrosine + 3,5-Diiodo-L-tyrosine + Hydrogen peroxide <=> Triiodothyronine + Dehydroalanine + 2 H2O (R03953, EC 1.11.1.8). Catalysed by thyroid peroxidase: epx, tpo.
4) From the product of step 2: 3,5-Diiodo-L-tyrosine <=> Thyroxine. 2 3,5-Diiodo-L-tyrosine + Hydrogen peroxide <=> Thyroxine + Dehydroalanine + 2 H2O (R03208, EC 1.11.1.8). Catalysed by thyroid peroxidase: epx, tpo.

Methionine degradation (module M00035, complete in this genome):
1) L-Methionine <=> S-Adenosyl-L-methionine. Reaction R00177 (mat1a, mat2al, mat2aa, 138624371, mat2b, mat2ab), as in step 1 of module M00034.
2) S-Adenosyl-L-methionine <=> S-Adenosyl-L-homocysteine. S-Adenosyl-L-methionine + DNA cytosine <=> S-Adenosyl-L-homocysteine + 5-Methylcytosine in DNA (R04858, EC 2.1.1.37). Catalysed by DNA (cytosine-5)-methyltransferase 1: dnmt1 (138630899); DNA (cytosine-5)-methyltransferase 3: 138630856, 138634314.
3) S-Adenosyl-L-homocysteine <=> L-Homocysteine. S-Adenosyl-L-homocysteine + H2O <=> Adenosine + L-Homocysteine (R00192, EC 3.13.2.1). Catalysed by adenosylhomocysteinase: ahcyl1 (138615366), ahcyl2b (138621876), 138622788, ahcy (138629155), 138636165.
4) L-Serine + L-Homocysteine <=> L-Cystathionine. L-Serine + L-Homocysteine <=> L-Cystathionine + H2O (R01290, EC 4.2.1.22). Catalysed by cystathionine beta-synthase: cbsa (138628642).

Adenine ribonucleotide biosynthesis, IMP => ADP,ATP (module M00049, complete in this genome):
1) IMP <=> N6-(1,2-Dicarboxyethyl)-AMP. GTP + IMP + L-Aspartate <=> GDP + Orthophosphate + N6-(1,2-Dicarboxyethyl)-AMP (R01135, EC 6.3.4.4). Catalysed by adenylosuccinate synthase: 138617725, adss2l (138622096), adss1 (138632849).
2) N6-(1,2-Dicarboxyethyl)-AMP <=> AMP. N6-(1,2-Dicarboxyethyl)-AMP <=> Fumarate + AMP (R01083, EC 4.3.2.2). Catalysed by adenylosuccinate lyase: adsl.
3) AMP => ADP. ATP + AMP <=> 2 ADP (R00127, EC 2.7.4.3). Catalysed by adenylate kinase: 138635028; adenylate kinase: ak6 (138614605); adenylate/nucleoside-diphosphate kinase: ak9. Alternatively: Nucleoside triphosphate + AMP <=> NDP + ADP (R00333, EC 2.7.4.10). Catalysed by nucleoside-triphosphate--adenylate kinase: ak3 (138623793).
4) ADP <=> ATP. ATP + NDP <=> ADP + Nucleoside triphosphate (R00331, EC 2.7.4.6). Catalysed by nucleoside-diphosphate kinase: 138614441, nme6, nme4, nme7, nme3, 138631236; adenylate/nucleoside-diphosphate kinase: ak9.

Inositol phosphate metabolism, PI=> PIP2 => Ins(1,4,5)P3 => Ins(1,3,4,5)P4 (module M00130, complete in this genome):
1) 1-Phosphatidyl-D-myo-inositol <=> 1-Phosphatidyl-1D-myo-inositol 4-phosphate. ATP + 1-Phosphatidyl-D-myo-inositol <=> ADP + 1-Phosphatidyl-1D-myo-inositol 4-phosphate (R03361, EC 2.7.1.67). Catalysed by phosphatidylinositol 4-kinase A: pi4kaa (138622336), pi4kab (138626292); phosphatidylinositol 4-kinase type 2: pi4k2b (138624598), pi4k2a (138633979); phosphatidylinositol 4-kinase B: pi4kb (138633830), 138636203.
2) 1-Phosphatidyl-1D-myo-inositol 4-phosphate <=> 1-Phosphatidyl-D-myo-inositol 4,5-bisphosphate. ATP + 1-Phosphatidyl-1D-myo-inositol 4-phosphate <=> ADP + 1-Phosphatidyl-D-myo-inositol 4,5-bisphosphate (R03469, EC 2.7.1.68). Catalysed by 1-phosphatidylinositol-4-phosphate 5-kinase: 138618187, pip5k1ca (138618842), 138619470, pip5k1ba (138625247), 138625274, pip5k1bb (138627209); phosphatidylinositol-4-phosphate 5-kinase-like protein 1: pip5kl1 (138634812), 138636799.
3) 1-Phosphatidyl-D-myo-inositol 4,5-bisphosphate <=> D-myo-Inositol 1,4,5-trisphosphate. 1-Phosphatidyl-D-myo-inositol 4,5-bisphosphate + H2O <=> D-myo-Inositol 1,4,5-trisphosphate + 1,2-Diacyl-sn-glycerol (R03435, EC 3.1.4.11). Catalysed by phosphatidylinositol phospholipase C, gamma-1: 138631715, plcg1 (138636877); phosphatidylinositol phospholipase C, delta: plcd4b (138621060), plcd1a (138623805), 138627052, 138628391, 138635135, 138635235; phosphatidylinositol phospholipase C, beta: 138629272, 138630099, 138630100, plcb3 (138631807), plcb2 (138636323); phosphatidylinositol phospholipase C, gamma-2: plcg2 (138630158); phosphatidylinositol phospholipase C, epsilon: plce1 (138617044); phosphatidylinositol phospholipase C, zeta: 138626466; phosphatidylinositol phospholipase C, eta: plch2b (138616483), plch1 (138629305), plch2a (138633735).
4) D-myo-Inositol 1,4,5-trisphosphate <=> 1D-myo-Inositol 1,3,4,5-tetrakisphosphate. ATP + D-myo-Inositol 1,4,5-trisphosphate <=> ADP + 1D-myo-Inositol 1,3,4,5-tetrakisphosphate (R03433, EC 2.7.1.127). Catalysed by 1D-myo-inositol-triphosphate 3-kinase: 138618602, itpkca (138622046), itpkcb (138625434), itpkb (138630198), itpka (138632523).

Inositol phosphate metabolism, Ins(1,3,4,5)P4 => Ins(1,3,4)P3 => myo-inositol (module M00131, complete in this genome):
1) 1D-myo-Inositol 1,3,4,5-tetrakisphosphate <=> 1D-myo-Inositol 1,3,4-trisphosphate. 1D-myo-Inositol 1,3,4,5-tetrakisphosphate + H2O <=> 1D-myo-Inositol 1,3,4-trisphosphate + Orthophosphate (R03430, EC 3.1.3.56). Catalysed by inositol polyphosphate 5-phosphatase INPP5A: inpp5a (138615964), inpp5l (138621602); inositol polyphosphate 5-phosphatase INPP5J/K: inpp5ja (138623189), 138629282, inpp5jb (138634560), inpp5kb (138635236).
2) 1D-myo-Inositol 1,3,4-trisphosphate <=> D-myo-Inositol 3,4-bisphosphate. 1D-myo-Inositol 1,3,4-trisphosphate + H2O <=> D-myo-Inositol 3,4-bisphosphate + Orthophosphate (R03427, EC 3.1.3.57). Catalysed by inositol polyphosphate 1-phosphatase: inpp1 (138627492).
3) D-myo-Inositol 3,4-bisphosphate <=> 1D-myo-Inositol 3-phosphate. D-myo-Inositol 3,4-bisphosphate + H2O <=> 1D-myo-Inositol 3-phosphate + Orthophosphate (R04372, EC 3.1.3.66). Catalysed by inositol polyphosphate-4-phosphatase: inpp4b (138615579), 138620781, inpp4aa (138626136).
4) 1D-myo-Inositol 3-phosphate <=> myo-Inositol. 1D-myo-Inositol 3-phosphate + H2O <=> myo-Inositol + Orthophosphate (R01187, EC 3.1.3.25). Catalysed by myo-inositol-1(or 4)-monophosphatase: 138633208, 138633210.

Glycosaminoglycan biosynthesis, linkage tetrasaccharide (module M00057, complete in this genome):
1) [Protein]-L-serine <=> (Xyl)1 (Ser)1. UDP-D-xylose + [Protein]-L-serine <=> UDP + G00154 (R05925, EC 2.4.2.26). Catalysed by protein xylosyltransferase: xylt1 (138624622), xylt2 (138627569), 138632158.
2) (Xyl)1 (Ser)1 <=> (Gal)1 (Xyl)1 (Ser)1. UDP-D-galactose + G00154 <=> UDP + G00155 (R05926, EC 2.4.1.133). Catalysed by xylosylprotein 4-beta-galactosyltransferase: b4galt7 (138635496).
3) (Gal)1 (Xyl)1 (Ser)1 <=> (Gal)2 (Xyl)1 (Ser)1. UDP-D-galactose + G00155 <=> UDP + G00156 (R05927, EC 2.4.1.134). Catalysed by galactosylxylosylprotein 3-beta-galactosyltransferase: b3galt6 (138628020).
4) (Gal)2 (Xyl)1 (Ser)1 <=> (Gal)2 (GlcA)1 (Xyl)1 (Ser)1. UDP-D-glucuronate + G00156 <=> UDP + G00157 (R05928, EC 2.4.1.135). Catalysed by galactosylgalactosylxylosylprotein 3-beta-glucuronosyltransferase 3: b3gat3 (138631796).

Melatonin biosynthesis, animals, tryptophan => serotonin => melatonin (module M00037, complete in this genome):
1) L-Tryptophan <=> 5-Hydroxy-L-tryptophan. Tetrahydrobiopterin + L-Tryptophan + Oxygen <=> 5-Hydroxy-L-tryptophan + Dihydrobiopterin + H2O (R01814, EC 1.14.16.4). Catalysed by tryptophan 5-monooxygenase: tph1a (138626534), tph2 (138631761).
2) 5-Hydroxy-L-tryptophan <=> Serotonin. 5-Hydroxy-L-tryptophan <=> Serotonin + CO2 (R02701, EC 4.1.1.28). Catalysed by aromatic-L-amino-acid/L-tryptophan decarboxylase: ddc.
3) Serotonin <=> N-Acetylserotonin. Acetyl-CoA + Serotonin <=> CoA + N-Acetylserotonin (R02911, EC 2.3.1.87). Catalysed by arylalkylamine N-acetyltransferase: aanat1 (138620151), 138622350, aanat2 (138630912).
4) N-Acetylserotonin <=> Melatonin. S-Adenosyl-L-methionine + N-Acetylserotonin <=> S-Adenosyl-L-homocysteine + Melatonin (R03130, EC 2.1.1.4). Catalysed by acetylserotonin O-methyltransferase: asmt (138620854), asmt2 (138634477).

Histidine degradation, histidine => N-formiminoglutamate => glutamate (module M00045, complete in this genome):
1) L-Histidine <=> Urocanate. L-Histidine <=> Urocanate + Ammonia (R01168, EC 4.3.1.3). Catalysed by histidine ammonia-lyase: hal (138619010).
2) Urocanate <=> 4-Imidazolone-5-propanoate. 4-Imidazolone-5-propanoate <=> Urocanate + H2O (R02914, EC 4.2.1.49). Catalysed by urocanate hydratase: uroc1 (138626179).
3) 4-Imidazolone-5-propanoate <=> N-Formimino-L-glutamate. 4-Imidazolone-5-propanoate + H2O <=> N-Formimino-L-glutamate (R02288, EC 3.5.2.7). Catalysed by imidazolonepropionase: amdhd1 (138621982).
4) N-Formimino-L-glutamate <=> N-Formyl-L-glutamate. Reaction R02286. No gene is listed for this step.
5) N-Formyl-L-glutamate <=> L-Glutamate. Reaction R00525. No gene is listed for this step.
- Alternative to steps 4-5: N-Formimino-L-glutamate <=> L-Glutamate. 5-Formiminotetrahydrofolate + L-Glutamate <=> Tetrahydrofolate + N-Formimino-L-glutamate (R02287, EC 2.1.2.5). Catalysed by glutamate formiminotransferase / formiminotetrahydrofolate cyclodeaminase: ftcd (138634346).

Glycine cleavage system (module M00621, complete in this genome):
1) Glycine + Lipoylprotein <=> [Protein]-S8-aminomethyldihydrolipoyllysine + CO2 (R03425, EC 1.4.4.2). Catalysed by glycine cleavage system P protein (glycine dehydrogenase): gldc (138625531).
2) [Protein]-S8-aminomethyldihydrolipoyllysine + Tetrahydrofolate <=> Dihydrolipoylprotein + 5,10-Methylenetetrahydrofolate + Ammonia (R04125, EC 2.1.2.10). Catalysed by glycine cleavage system T protein (aminomethyltransferase): amt (138618257).
3) Dihydrolipoylprotein <=> Lipoylprotein. Dihydrolipoylprotein + NAD+ <=> Lipoylprotein + NADH + H+ (R03815, EC 1.8.1.4). Catalysed by dihydrolipoyl dehydrogenase: dldh.
4) From the substrate of step 2: Glycine + Tetrahydrofolate <=> Ammonia + 5,10-Methylenetetrahydrofolate. Glycine + Tetrahydrofolate + NAD+ <=> 5,10-Methylenetetrahydrofolate + Ammonia + CO2 + NADH + H+ (R01221, EC 1.4.1.27). Catalysed by glycine cleavage system P protein (glycine dehydrogenase): gldc; dihydrolipoyl dehydrogenase: dldh; glycine cleavage system T protein (aminomethyltransferase): amt; glycine cleavage system H protein: gcshb (138617972), 138628265.

Galactose degradation, Leloir pathway, galactose => alpha-D-glucose-1P (module M00632, complete in this genome):
1) D-Galactose <=> alpha-D-Galactose (R10619, EC 5.1.3.3). Catalysed by aldose 1-epimerase: 138635199.
2) alpha-D-Galactose <=> alpha-D-Galactose 1-phosphate. ATP + alpha-D-Galactose <=> ADP + alpha-D-Galactose 1-phosphate (R01092, EC 2.7.1.6). Catalysed by galactokinase: galk1 (138635128).
3) alpha-D-Galactose 1-phosphate + UDP-glucose <=> UDP-alpha-D-galactose + D-Glucose 1-phosphate. UDP-glucose + alpha-D-Galactose 1-phosphate <=> D-Glucose 1-phosphate + UDP-alpha-D-galactose (R00955, EC 2.7.7.12). Catalysed by UDPglucose--hexose-1-phosphate uridylyltransferase: galt (138624476).
4) UDP-alpha-D-galactose <=> UDP-glucose. UDP-glucose <=> UDP-alpha-D-galactose (R00291, EC 5.1.3.2). Catalysed by UDP-glucose 4-epimerase: gale (138633443).

Sulfoglycolipids biosynthesis, ceramide/1-alkyl-2-acylglycerol => sulfatide/seminolipid (module M00067, complete in this genome):
1) N-Acylsphingosine <=> Galactosylceramide. UDP-alpha-D-galactose + N-Acylsphingosine <=> UDP + Galactosylceramide (R01500, EC 2.4.1.47). Catalysed by ceramide galactosyltransferase: ugt8 (138620367).
2) Galactosylceramide <=> Sulfatide. 3'-Phosphoadenylyl sulfate + Galactosylceramide <=> Adenosine 3',5'-bisphosphate + Sulfatide (R04017, EC 2.8.2.11). Catalysed by galactosylceramide sulfotransferase: gal3st1a (138627295), gal3st1b (138629854), 138630015.
3) New starting compound: 1-Alkyl-2-acylglycerol <=> Galactosyl-1-alkyl-2-acylglycerol. 1-Alkyl-2-acylglycerol + UDP-alpha-D-galactose <=> Galactosyl-1-alkyl-2-acylglycerol + UDP (R10804, EC 2.4.1.47). Catalysed by ceramide galactosyltransferase: ugt8.
4) Galactosyl-1-alkyl-2-acylglycerol <=> Seminolipid. 3'-Phosphoadenylyl sulfate + Galactosyl-1-alkyl-2-acylglycerol <=> Adenosine 3',5'-bisphosphate + Seminolipid (R10805, EC 2.8.2.11). Catalysed by galactosylceramide sulfotransferase: gal3st1a, gal3st1b, 138630015.

Dermatan sulfate degradation (module M00076, complete in this genome):
1) Dermatan sulfate <=> (GalNAc)2 (GlcA)1 (LIdoA)1 (S)3. Reaction R07820. No gene is listed for this step.
2) (GalNAc)2 (GlcA)1 (LIdoA)1 (S)3 <=> (GalNAc)2 (GlcA)1 (LIdoA)1 (S)2. G13041 + H2O <=> G13042 + Sulfate (R07821, EC 3.1.6.13). Catalysed by iduronate 2-sulfatase: ids.
3) (GalNAc)2 (GlcA)1 (LIdoA)1 (S)2 <=> (GalNAc)2 (GlcA)1 (S)2. G13042 + H2O <=> G12336 + L-Iduronic acid (R07822, EC 3.2.1.76). Catalysed by L-iduronidase: idua.
4) (GalNAc)2 (GlcA)1 (S)2 <=> (GalNAc)2 (GlcA)1 (S)1. G12336 + H2O <=> G13043 + Sulfate (R07823, EC 3.1.6.12). Catalysed by arylsulfatase B: arsb (138622794).
5) (GalNAc)2 (GlcA)1 (S)1 <=> DWA-2. G13043 + H2O <=> DWA-2 + N-Acetylgalactosamine (R07824, EC 3.2.1.35). Catalysed by hyaluronoglucosaminidase: hyal1 (138616466), hyal2a (138616467), hyal3 (138618256), 138618401, 138621693, hyal2b (138623675), hyal6 (138632860), 138632861, 138632862, hyal4 (138632872).

Fatty acid biosynthesis, initiation (module M00082, complete in this genome):
1) Acetyl-CoA <=> Malonyl-CoA. ATP + Acetyl-CoA + HCO3- <=> ADP + Orthophosphate + Malonyl-CoA (R00742, EC 6.4.1.2). Catalysed by acetyl-CoA carboxylase / biotin carboxylase 2: acacb (138627315); acetyl-CoA carboxylase / biotin carboxylase 1: acaca (138622074).
2) Malonyl-CoA <=> Malonyl-[acyl-carrier protein]. Malonyl-CoA + Acyl-carrier protein <=> CoA + Malonyl-[acyl-carrier protein] (R01626, EC 2.3.1.39, 2.3.1.85). Catalysed by [acyl-carrier-protein] S-malonyltransferase: mcat (138631069); fatty acid synthase, animal type: fasn.
3) From the substrate of step 1: Acetyl-CoA <=> Acetyl-[acyl-carrier protein]. Acetyl-CoA + Acyl-carrier protein <=> CoA + Acetyl-[acyl-carrier protein] (R01624, EC 2.3.1.85). Catalysed by fatty acid synthase, animal type: fasn.
4) Acetyl-[acyl-carrier protein] + Malonyl-[acyl-carrier protein] <=> Acetoacetyl-[acp]. Reaction R04355 (fasn, oxsm), as in step 1 of module M00083.

Triacylglycerol biosynthesis (module M00089, complete in this genome):
1) sn-Glycerol 3-phosphate <=> 1-Acyl-sn-glycerol 3-phosphate. sn-Glycerol 3-phosphate + Acyl-CoA <=> 1-Acyl-sn-glycerol 3-phosphate + CoA (R00851, EC 2.3.1.15). Catalysed by glycerol-3-phosphate O-acyltransferase 1/2: gpam (138617091), gpat2 (138626252).
2) 1-Acyl-sn-glycerol 3-phosphate <=> Phosphatidate. Phosphatidate + CoA <=> 1-Acyl-sn-glycerol 3-phosphate + Acyl-CoA (R02241, EC 2.3.1.51). Catalysed by lysophosphatidate acyltransferase: agpat2 (138622230); lysocardiolipin and lysophospholipid acyltransferase: lclat1 (138625894); lysophospholipid acyltransferase 1/2: mboat2b (138614191), mboat1 (138617871), mboat2a (138632543); lysophosphatidic acid acyltransferase / lysophosphatidylinositol acyltransferase: agpat4 (138616140), agpat3 (138620954); lysophosphatidiate acyltransferase: agpat5 (138629964).
3) Phosphatidate <=> 1,2-Diacyl-sn-glycerol. Phosphatidate + H2O <=> 1,2-Diacyl-sn-glycerol + Orthophosphate (R02239, EC 3.1.3.4). Catalysed by phospholipid phosphatase: plpp2b (138618964), 138630317, plpp1a (138635489); phosphatidate phosphatase LPIN: lpin2 (138617369), lpin1a (138618192), 138619687, 138628286, lpin1b (138635411).
4) 1,2-Diacyl-sn-glycerol <=> Triacylglycerol. Triacylglycerol + CoA <=> 1,2-Diacyl-sn-glycerol + Acyl-CoA (R02251, EC 2.3.1.20). Catalysed by diacylglycerol O-acyltransferase 1: dgat1a (138618522), dgat1b (138619520), 138630144; diacylglycerol O-acyltransferase 2: mogat3b (138631457), dgat2 (138635295).

UDP-GlcNAc biosynthesis, eukaryotes, Fru-6P => UDP-GlcNAc (module M00892, complete in this genome):
1) D-Fructose 6-phosphate <=> D-Glucosamine 6-phosphate. L-Glutamine + D-Fructose 6-phosphate <=> L-Glutamate + D-Glucosamine 6-phosphate (R00768, EC 2.6.1.16). Catalysed by glutamine---fructose-6-phosphate transaminase (isomerizing): 138621639, gfpt2 (138633647).
2) D-Glucosamine 6-phosphate <=> N-Acetyl-D-glucosamine 6-phosphate. Acetyl-CoA + D-Glucosamine 6-phosphate <=> CoA + N-Acetyl-D-glucosamine 6-phosphate (R02058, EC 2.3.1.4). Catalysed by glucosamine-phosphate N-acetyltransferase: gnpnat1 (138616325).
3) N-Acetyl-D-glucosamine 6-phosphate <=> N-Acetyl-alpha-D-glucosamine 1-phosphate (R08193, EC 5.4.2.3). Catalysed by phosphoacetylglucosamine mutase: pgm3 (138630200).
4) N-Acetyl-alpha-D-glucosamine 1-phosphate <=> UDP-N-acetyl-alpha-D-glucosamine. UTP + N-Acetyl-alpha-D-glucosamine 1-phosphate <=> Diphosphate + UDP-N-acetyl-alpha-D-glucosamine (R00416, EC 2.7.7.23). Catalysed by UDP-N-acetylglucosamine/UDP-N-acetylgalactosamine diphosphorylase: uap1 (138618813), uap1l1 (138632050).

Proline metabolism (module M00972, complete in this genome):
1) L-Ornithine <=> L-Glutamate 5-semialdehyde. L-Ornithine + 2-Oxoglutarate <=> L-Glutamate 5-semialdehyde + L-Glutamate (R00667, EC 2.6.1.13). Catalysed by ornithine--oxo-acid transaminase: oat (138629432).
2) L-Glutamate 5-semialdehyde <=> (S)-1-Pyrroline-5-carboxylate. L-Glutamate 5-semialdehyde <=> (S)-1-Pyrroline-5-carboxylate + H2O (R03314). Non-enzymatic.
3) (S)-1-Pyrroline-5-carboxylate <=> L-Proline. L-Proline + NAD+ <=> (S)-1-Pyrroline-5-carboxylate + NADH + H+ (R01248, EC 1.5.1.2). Catalysed by pyrroline-5-carboxylate reductase: pycr1a (138623374), pycr1b (138624680), pycr3 (138631694). Alternatively: L-Proline + NADP+ <=> (S)-1-Pyrroline-5-carboxylate + NADPH + H+ (R01251, EC 1.5.1.2). Catalysed by pyrroline-5-carboxylate reductase: pycr1a, pycr1b, pycr3.
4) L-Proline <=> (S)-1-Pyrroline-5-carboxylate. L-Proline + Quinone <=> (S)-1-Pyrroline-5-carboxylate + Hydroquinone (R01253, EC 1.5.5.2). Catalysed by proline dehydrogenase: prodhb (138625513), prodha (138629851).

GPI-anchor remodeling (module M00983, complete in this genome):
1) C22970 <=> C22971. C22970 + H2O <=> C22971 + Hexadecanoic acid (R13398, EC 3.-.-.-). Catalysed by GPI inositol-deacylase: pgap1 (138621022).
2) C22971 <=> C22963. C22971 + H2O <=> C22963 + Ethanolamine phosphate (R13399, EC 3.1.-.-). Catalysed by ethanolamine phosphate phosphodiesterase: mppe1 (138617448).
3) C22963 <=> C22964. C22963 + H2O <=> C22964 + Unsaturated fatty acid (R13394, EC 3.1.1.-). Catalysed by post-GPI attachment to proteins factor 3: pgap3 (138616988).
4) C22964 <=> C22965. C22964 + Stearoyl-CoA <=> C22965 + CoA (R13396, EC 2.3.1.-). Catalysed by post-GPI attachment to proteins factor 2: 138625965, pgap2 (138627390).

Serine biosynthesis, glycerate-3P => serine (module M00020, complete in this genome):
1) 3-Phospho-D-glycerate <=> 3-Phosphonooxypyruvate. 3-Phospho-D-glycerate + NAD+ <=> 3-Phosphonooxypyruvate + NADH + H+ (R01513, EC 1.1.1.95). Catalysed by D-3-phosphoglycerate dehydrogenase / 2-oxoglutarate reductase: phgdh (138623182).
2) 3-Phosphonooxypyruvate <=> O-Phospho-L-serine. O-Phospho-L-serine + 2-Oxoglutarate <=> 3-Phosphonooxypyruvate + L-Glutamate (R04173, EC 2.6.1.52). Catalysed by phosphoserine aminotransferase: psat1 (138626327).
3) O-Phospho-L-serine <=> L-Serine. O-Phospho-L-serine + H2O <=> L-Serine + Orthophosphate (R00582, EC 3.1.3.3). Catalysed by phosphoserine phosphatase: psph (138615969).

GABA (gamma-Aminobutyrate) shunt (module M00027, complete in this genome):
1) L-Glutamate <=> 4-Aminobutanoate. L-Glutamate <=> 4-Aminobutanoate + CO2 (R00261, EC 4.1.1.15). Catalysed by glutamate decarboxylase: gad3 (138635525).
2) 4-Aminobutanoate <=> Succinate semialdehyde. 4-Aminobutanoate + 2-Oxoglutarate <=> Succinate semialdehyde + L-Glutamate (R01648, EC 2.6.1.19). Catalysed by 4-aminobutyrate aminotransferase / (S)-3-amino-2-methylpropionate transaminase: abat (138627657).
3) Succinate semialdehyde <=> Succinate. Succinate semialdehyde + NAD+ + H2O <=> Succinate + NADH + H+ (R00713, EC 1.2.1.24). Catalysed by succinate-semialdehyde dehydrogenase: aldh5a1 (138636508).

C10-C20 isoprenoid biosynthesis, non-plant eukaryotes (module M00367, complete in this genome):
1) Dimethylallyl diphosphate + Isopentenyl diphosphate <=> Geranyl diphosphate. Dimethylallyl diphosphate + Isopentenyl diphosphate <=> Diphosphate + Geranyl diphosphate (R01658, EC 2.5.1.1). Catalysed by farnesyl diphosphate synthase: fdps (138619431); geranylgeranyl diphosphate synthase, type III: ggps1 (138616064).
2) Geranyl diphosphate + Isopentenyl diphosphate <=> trans,trans-Farnesyl diphosphate. Geranyl diphosphate + Isopentenyl diphosphate <=> Diphosphate + trans,trans-Farnesyl diphosphate (R02003, EC 2.5.1.10). Catalysed by farnesyl diphosphate synthase: fdps; geranylgeranyl diphosphate synthase, type III: ggps1.
3) trans,trans-Farnesyl diphosphate + Isopentenyl diphosphate <=> Geranylgeranyl diphosphate. trans,trans-Farnesyl diphosphate + Isopentenyl diphosphate <=> Diphosphate + Geranylgeranyl diphosphate (R02061, EC 2.5.1.29). Catalysed by geranylgeranyl diphosphate synthase, type III: ggps1.

Inositol phosphate metabolism, Ins(1,3,4)P3 => phytate (module M00132, complete in this genome):
1) 1D-myo-Inositol 1,3,4-trisphosphate <=> 1D-myo-Inositol 1,3,4,6-tetrakisphosphate. ATP + 1D-myo-Inositol 1,3,4-trisphosphate <=> ADP + 1D-myo-Inositol 1,3,4,6-tetrakisphosphate (R03429, EC 2.7.1.159). Catalysed by inositol-1,3,4-trisphosphate 5/6-kinase / inositol-tetrakisphosphate 1-kinase: 138618544, itpk1b (138630484).
2) 1D-myo-Inositol 1,3,4,6-tetrakisphosphate <=> 1D-myo-Inositol 1,3,4,5,6-pentakisphosphate. ATP + 1D-myo-Inositol 1,3,4,6-tetrakisphosphate <=> ADP + 1D-myo-Inositol 1,3,4,5,6-pentakisphosphate (R03478, EC 2.7.1.140). Catalysed by inositol-polyphosphate multikinase: ipmkb (138637275).
3) 1D-myo-Inositol 1,3,4,5,6-pentakisphosphate <=> Phytic acid. Phytic acid + ADP <=> 1D-myo-Inositol 1,3,4,5,6-pentakisphosphate + ATP (R05202, EC 2.7.1.158). Catalysed by inositol-pentakisphosphate 2-kinase: ippk (138628335).

Glycosaminoglycan biosynthesis, chondroitin sulfate backbone (module M00058, complete in this genome):
1) (Gal)2 (GlcA)1 (Xyl)1 (Ser)1 <=> (Gal)2 (GalNAc)1 (GlcA)1 (Xyl)1 (Ser)1. UDP-N-acetyl-D-galactosamine + G00157 <=> UDP + G00158 (R05929, EC 2.4.1.174). Catalysed by chondroitin sulfate N-acetylgalactosaminyltransferase 1/2: csgalnact2 (138616016), 138621498, csgalnact1a (138635480).
2) (Gal)2 (GalNAc)1 (GlcA)1 (Xyl)1 (Ser)1 <=> (Gal)2 (GalNAc)1 (GlcA)2 (Xyl)1 (Ser)1. UDP-D-glucuronate + G00158 <=> UDP + G00159 (R05931, EC 2.4.1.226). Catalysed by chondroitin polymerizing factor: chpfa (138620956); chondroitin polymerizing factor 2: chpf2 (138619700); chondroitin sulfate synthase: 138614715, chsy1 (138628417).
3) (Gal)2 (GalNAc)1 (GlcA)2 (Xyl)1 (Ser)1 <=> (Gal)2 (GalNAc)2 (GlcA)2 (Xyl)1 (Ser)1. UDP-N-acetyl-D-galactosamine + G00159 <=> UDP + G00160 (R05932, EC 2.4.1.175). Catalysed by chondroitin polymerizing factor: chpfa; chondroitin sulfate synthase: 138614715, chsy1.

Glycosaminoglycan biosynthesis, heparan sulfate backbone (module M00059, complete in this genome):
1) (Gal)2 (GlcA)1 (Xyl)1 (Ser)1 <=> (Gal)2 (GlcA)1 (GlcNAc)1 (Xyl)1 (Ser)1. UDP-N-acetyl-D-glucosamine + G00157 <=> UDP + G00162 (R05930, EC 2.4.1.223). Catalysed by alpha-1,4-N-acetylglucosaminyltransferase EXTL2: extl2 (138632644); alpha-1,4-N-acetylglucosaminyltransferase EXTL3: extl3 (138626702).
2) (Gal)2 (GlcA)1 (GlcNAc)1 (Xyl)1 (Ser)1 <=> (Gal)2 (GlcA)2 (GlcNAc)1 (Xyl)1 (Ser)1. UDP-D-glucuronate + G00162 <=> UDP + G00163 (R05935, EC 2.4.1.225). Catalysed by glucuronyl/N-acetylglucosaminyl transferase EXT1: 138617350, 138617841; glucuronyl/N-acetylglucosaminyl transferase EXT2: ext2 (138620427).
3) (Gal)2 (GlcA)2 (GlcNAc)1 (Xyl)1 (Ser)1 <=> (Gal)2 (GlcA)2 (GlcNAc)2 (Xyl)1 (Ser)1. UDP-N-acetyl-D-glucosamine + G00163 <=> UDP + G00164 (R05936, EC 2.4.1.224). Catalysed by alpha-1,4-N-acetylglucosaminyltransferase EXTL3: extl3.

Creatine pathway (module M00047, complete in this genome):
1) L-Arginine <=> Guanidinoacetate. L-Arginine + Glycine <=> L-Ornithine + Guanidinoacetate (R00565, EC 2.1.4.1). Catalysed by glycine amidinotransferase: gatm (138625065).
2) Guanidinoacetate <=> Creatine. S-Adenosyl-L-methionine + Guanidinoacetate <=> S-Adenosyl-L-homocysteine + Creatine (R01883, EC 2.1.1.2). Catalysed by guanidinoacetate N-methyltransferase: gamt (138623071).
3) Creatine <=> Phosphocreatine. ATP + Creatine <=> ADP + Phosphocreatine (R01881, EC 2.7.3.2). Catalysed by creatine kinase: ckmt2a (138622116), 138626220; creatine kinase M-type: ckmb (138632609), ckma (138633381), 138634617.
4) Phosphocreatine <=> Creatinine. Phosphocreatine <=> Creatinine + Orthophosphate (R07420). Non-enzymatic.

Pentose phosphate pathway, non-oxidative phase, fructose-6P => ribose-5P (module M00007, complete in this genome):
1) D-Fructose 6-phosphate + D-Glyceraldehyde 3-phosphate <=> D-Erythrose 4-phosphate + D-Xylulose 5-phosphate. Reaction R01067. No gene is listed for this step.
2) D-Erythrose 4-phosphate + D-Fructose 6-phosphate <=> Sedoheptulose 7-phosphate + D-Glyceraldehyde 3-phosphate. Sedoheptulose 7-phosphate + D-Glyceraldehyde 3-phosphate <=> D-Erythrose 4-phosphate + D-Fructose 6-phosphate (R08575, EC 2.2.1.2). Catalysed by transaldolase: taldo1 (138633559).
3) Sedoheptulose 7-phosphate + D-Glyceraldehyde 3-phosphate <=> D-Ribose 5-phosphate + D-Xylulose 5-phosphate. Reaction R01641. No gene is listed for this step.
4) D-Xylulose 5-phosphate <=> D-Ribulose 5-phosphate. D-Ribulose 5-phosphate <=> D-Xylulose 5-phosphate (R01529, EC 5.1.3.1). Catalysed by ribulose-phosphate 3-epimerase: rpe (138629742).
5) D-Ribulose 5-phosphate <=> D-Ribose 5-phosphate. D-Ribose 5-phosphate <=> D-Ribulose 5-phosphate (R01056, EC 5.3.1.6). Catalysed by ribose 5-phosphate isomerase A: rpia (138633363).

Proline biosynthesis, glutamate => proline (module M00015, complete in this genome):
1) L-Glutamate <=> L-Glutamyl 5-phosphate. ATP + L-Glutamate <=> ADP + L-Glutamyl 5-phosphate (R00239, EC 2.7.2.11). Catalysed by delta-1-pyrroline-5-carboxylate synthetase: 138616046, aldh18a1 (138616730).
2) L-Glutamyl 5-phosphate <=> L-Glutamate 5-semialdehyde. L-Glutamate 5-semialdehyde + Orthophosphate + NADP+ <=> L-Glutamyl 5-phosphate + NADPH + H+ (R03313, EC 1.2.1.41). Catalysed by delta-1-pyrroline-5-carboxylate synthetase: 138616046, aldh18a1.
3) L-Glutamate 5-semialdehyde <=> (S)-1-Pyrroline-5-carboxylate. L-Glutamate 5-semialdehyde <=> (S)-1-Pyrroline-5-carboxylate + H2O (R03314). Non-enzymatic.
4) (S)-1-Pyrroline-5-carboxylate <=> L-Proline. Reaction R01251 (pycr1a, pycr1b, pycr3), as in step 3 of module M00972.

Acylglycerol degradation (module M00098, complete in this genome):
1) Triacylglycerol <=> 1,2-Diacyl-sn-glycerol. Triacylglycerol + H2O <=> 1,2-Diacyl-sn-glycerol + Fatty acid (R02250, EC 3.1.1.3). Catalysed by patatin-like phospholipase domain-containing protein 3: pnpla3 (138636292); pancreatic lipase-related protein 1: 138634443; patatin-like phospholipase domain-containing protein 2: pnpla1 (138615499), 138618983, 138619153, pnpla2 (138626544); hepatic triacylglycerol lipase: lipca (138617977); endothelial lipase: lipg (138626313).
2) 1,2-Diacyl-sn-glycerol <=> 1-Acylglycerol. 1,2-Diacyl-sn-glycerol + H2O <=> 1-Acylglycerol + Fatty acid (R02687, EC 3.1.1.3). Catalysed by patatin-like phospholipase domain-containing protein 3: pnpla3; pancreatic lipase-related protein 1: 138634443; patatin-like phospholipase domain-containing protein 2: pnpla1, 138618983, 138619153, pnpla2; hepatic triacylglycerol lipase: lipca; endothelial lipase: lipg.
3) 1-Acylglycerol <=> Glycerol. 1-Acylglycerol + H2O <=> Glycerol + Fatty acid (R01351, EC 3.1.1.23). Catalysed by acylglycerol lipase: mgll (138618263); abhydrolase domain-containing protein 16A: 138619294.

Propanoyl-CoA metabolism, propanoyl-CoA => succinyl-CoA (module M00741, complete in this genome):
1) Propanoyl-CoA <=> (S)-Methylmalonyl-CoA. ATP + Propanoyl-CoA + HCO3- <=> ADP + Orthophosphate + (S)-Methylmalonyl-CoA (R01859, EC 6.4.1.3). Catalysed by propionyl-CoA carboxylase alpha subunit: pcca (138635204); propionyl-CoA carboxylase beta subunit: pccb (138627944).
2) (S)-Methylmalonyl-CoA <=> (R)-Methylmalonyl-CoA. (R)-Methylmalonyl-CoA <=> (S)-Methylmalonyl-CoA (R02765, EC 5.1.99.1). Catalysed by methylmalonyl-CoA/ethylmalonyl-CoA epimerase: mcee (138620465).
3) (R)-Methylmalonyl-CoA <=> Succinyl-CoA (R00833, EC 5.4.99.2). Catalysed by methylmalonyl-CoA mutase: mmut (138630083).

UDP-Glc biosynthesis, Glc => UDP-Glc (module M00549, complete in this genome):
1) alpha-D-Glucose <=> alpha-D-Glucose 6-phosphate. Reaction R01786 (138615699, hkdc1, 138618150, hk2, 138635534, gck), as in step 1 of module M00001.
2) alpha-D-Glucose 6-phosphate <=> D-Glucose 1-phosphate. D-Glucose 1-phosphate <=> alpha-D-Glucose 6-phosphate (R00959, EC 5.4.2.2). Catalysed by phosphoglucomutase: pgm1 (138624518), 138633298; phosphoglucomutase / phosphopentomutase: pgm2 (138620334).
3) D-Glucose 1-phosphate <=> UDP-glucose. UTP + D-Glucose 1-phosphate <=> Diphosphate + UDP-glucose (R00289, EC 2.7.7.9). Catalysed by UTP--glucose-1-phosphate uridylyltransferase: ugp2b (138634395), 138636700.

Betaine biosynthesis, choline => betaine (module M00555, complete in this genome):
1) Choline <=> Betaine aldehyde. Choline + Acceptor <=> Betaine aldehyde + Reduced acceptor (R01025, EC 1.1.99.1). Catalysed by choline dehydrogenase: chdh (138618244).
2) Betaine aldehyde <=> Betaine. Betaine aldehyde + NAD+ + H2O <=> Betaine + NADH + 2 H+ (R02565, EC 1.2.1.8). Catalysed by aldehyde dehydrogenase family 7 member A1: aldh7a1. Alternatively: Betaine aldehyde + NADP+ + H2O <=> Betaine + NADPH + 2 H+ (R02566, EC 1.2.1.8). Catalysed by aldehyde dehydrogenase family 7 member A1: aldh7a1.

Glycosphingolipid biosynthesis, ganglio series, LacCer => GT3 (module M00069, complete in this genome):
1) Lactosylceramide <=> GM3. CMP-N-acetylneuraminate + Lactosylceramide <=> CMP + GM3 (R05937, EC 2.4.3.9). Catalysed by lactosylceramide alpha-2,3-sialyltransferase (sialyltransferase 9): st3gal5 (138631030).
2) GM3 <=> GD3. CMP-N-acetylneuraminate + GM3 <=> CMP + GD3 (R05940, EC 2.4.3.8). Catalysed by alpha-N-acetylneuraminate alpha-2,8-sialyltransferase (sialyltransferase 8A): st8sia1 (138621935).
3) GD3 <=> GT3. CMP-N-acetylneuraminate + GD3 <=> CMP + GT3 (R05947, EC 2.4.3.8). Catalysed by alpha-N-acetyl-neuraminate alpha-2,8-sialyltransferase (sialyltransferase 8E): st8sia5 (138630997); alpha-N-acetylneuraminate alpha-2,8-sialyltransferase (sialyltransferase 8A): st8sia1.

Phosphatidylcholine (PC) biosynthesis, choline => PC (module M00090, complete in this genome):
1) Choline <=> Choline phosphate. ATP + Choline <=> ADP + Choline phosphate (R01021, EC 2.7.1.32). Catalysed by choline/ethanolamine kinase: chkb (138622902), chka (138630131).
2) Choline phosphate <=> CDP-choline. CTP + Choline phosphate <=> Diphosphate + CDP-choline (R01890, EC 2.7.7.15). Catalysed by choline-phosphate cytidylyltransferase: pcyt1ba (138624924), pcyt1aa (138625262), 138629531.
3) CDP-choline <=> Phosphatidylcholine. CDP-choline + 1,2-Diacyl-sn-glycerol <=> CMP + Phosphatidylcholine (R01321, EC 2.7.8.2). Catalysed by diacylglycerol cholinephosphotransferase: chpt1 (138631083); choline/ethanolamine phosphotransferase: cept1b (138628287).

Phosphatidylcholine (PC) biosynthesis, PE => PC (module M00091, complete in this genome):
1) Phosphatidylethanolamine <=> Phosphatidyl-N-methylethanolamine. S-Adenosyl-L-methionine + Phosphatidylethanolamine <=> S-Adenosyl-L-homocysteine + Phosphatidyl-N-methylethanolamine (R02056, EC 2.1.1.17). Catalysed by phosphatidylethanolamine/phosphatidyl-N-methylethanolamine N-methyltransferase: pemt (138626093).
